Model Exported from COBRA Toolbox (hongzhonglu/yeast_GEM_multi_omics_analysis): tRNA metabolism
Organism: Saccharomyces cerevisiae S288C
23 reactions and 25 genes.

reaction | equation | compartment | EC | gene rule | PMID
alanyl-tRNA synthetase | ATP + L-alanine + tRNA(Ala) => Ala-tRNA(Ala) + AMP + diphosphate | cytoplasm | - | ALA1 [YOR335C] | -
arginyl-tRNA synthetase | ATP + L-arginine + tRNA(Arg) => AMP + Arg-tRNA(Arg) + diphosphate | cytoplasm | - | YDR341C | -
Asparaginyl-tRNA synthetase | ATP + L-asparagine + tRNA(Asn) => AMP + Asn-tRNA(Asn) + diphosphate | cytoplasm | - | DED81 [YHR019C] | -
Aspartyl-tRNA synthetase | ATP + L-aspartate + tRNA(Asp) => AMP + Asp-tRNA(Asp) + diphosphate | cytoplasm | - | DPS1 [YLL018C] | -
cysteinyl-tRNA synthetase | ATP + L-cysteine + tRNA(Cys) => AMP + Cys-tRNA(Cys) + diphosphate | cytoplasm | - | CRS1 [YNL247W] | -
glutaminyl-tRNA synthetase | ATP + L-glutamine + tRNA(Gln) => AMP + diphosphate + Gln-tRNA(Gln) | cytoplasm | - | GLN4 [YOR168W] | -
glutamyl-tRNA synthetase | ATP + L-glutamate + tRNA(Glu) => AMP + diphosphate + Glu-tRNA(Glu) | cytoplasm | - | GUS1 [YGL245W] | -
glycyl-tRNA synthetase | ATP + L-glycine + tRNA(Gly) => AMP + diphosphate + Gly-tRNA(Gly) | cytoplasm | - | GRS1 [YBR121C] or GRS2 [YPR081C] | -
histidyl-tRNA synthetase | ATP + L-histidine + tRNA(His) => AMP + diphosphate + His-tRNA(His) | cytoplasm | - | HTS1 [YPR033C] | -
histidyl-tRNA synthetase | ATP + L-histidine + tRNA(His) => AMP + diphosphate + His-tRNA(His) | cytoplasm | - | HTS1 [YPR033C] | -
isoleucyl-tRNA synthetase | ATP + L-isoleucine + tRNA(Ile) => AMP + diphosphate + Ile-tRNA(Ile) | cytoplasm | - | ILS1 [YBL076C] | -
leucyl-tRNA synthetase | ATP + L-leucine + tRNA(Leu) => AMP + diphosphate + Leu-tRNA(Leu) | cytoplasm | - | CDC60 [YPL160W] | -
lysyl-tRNA synthetase | ATP + L-lysine + tRNA(Lys) => AMP + diphosphate + Lys-tRNA(Lys) | cytoplasm | - | KRS1 [YDR037W] | -
lysyl-tRNA synthetase | ATP + L-lysine + tRNA(Lys) => AMP + diphosphate + Lys-tRNA(Lys) | cytoplasm | - | MSK1 [YNL073W] | -
methionyl-tRNA synthetase | ATP + L-methionine + tRNA(Met) => AMP + diphosphate + Met-tRNA(Met) | cytoplasm | - | MES1 [YGR264C] | -
methionyl-tRNA synthetase | ATP + L-methionine + tRNA(Met) => AMP + diphosphate + Met-tRNA(Met) | cytoplasm | - | MSM1 [YGR171C] | -
phenylalanyl-tRNA synthetase | ATP + L-phenylalanine + tRNA(Phe) => AMP + diphosphate + Phe-tRNA(Phe) | cytoplasm | - | FRS2 [YFL022C] and FRS1 [YLR060W] | -
prolyl-tRNA synthetase | ATP + L-proline + tRNA(Pro) => AMP + diphosphate + Pro-tRNA(Pro) | cytoplasm | - | YHR020W | -
seryl-tRNA synthetase | ATP + L-serine + tRNA(Ser) => AMP + diphosphate + Ser-tRNA(Ser) | cytoplasm | - | SES1 [YDR023W] or DIA4 [YHR011W] | -
threonyl-tRNA synthetase | ATP + L-threonine + tRNA(Thr) => AMP + diphosphate + Thr-tRNA(Thr) | cytoplasm | - | THS1 [YIL078W] | -
tryptophanyl-tRNA synthetase | ATP + L-tryptophan + tRNA(Trp) => AMP + diphosphate + Trp-tRNA(Trp) | cytoplasm | - | WRS1 [YOL097C] | -
tyrosyl-tRNA synthetase | ATP + L-tyrosine + tRNA(Tyr) => AMP + diphosphate + Tyr-tRNA(Tyr) | cytoplasm | - | TYS1 [YGR185C] | -
valyl-tRNA synthetase | ATP + L-valine + tRNA(Val) => AMP + diphosphate + Val-tRNA(Val) | cytoplasm | - | VAS1 [YGR094W] | -